A KEGG organism pathway
Organism: Halorubrum sp. CBA1229 (Prokaryotes > Archaea > Methanobacteriota > Halorubrum)
Projected from a reference pathway through KEGG orthologs, so not all of it need apply to this organism.

Reaction sequence 1
(1) D-Fructose 6-phosphate => D-Glucosamine 6-phosphate. L-Glutamine + D-Fructose 6-phosphate <=> L-Glutamate + D-Glucosamine 6-phosphate (R00768, EC 2.6.1.16). Catalysed by glutamine---fructose-6-phosphate transaminase (isomerizing): glmS (Hrr1229_001600).
(2) D-Glucosamine 6-phosphate => alpha-D-Glucosamine 1-phosphate. alpha-D-Glucosamine 1-phosphate <=> D-Glucosamine 6-phosphate (R02060, EC 5.4.2.10). Catalysed by phosphoglucosamine mutase: glmM (Hrr1229_001625).
(3) alpha-D-Glucosamine 1-phosphate => N-Acetyl-alpha-D-glucosamine 1-phosphate. Acetyl-CoA + alpha-D-Glucosamine 1-phosphate <=> CoA + N-Acetyl-alpha-D-glucosamine 1-phosphate (R05332, EC 2.3.1.157). Catalysed by UDP-N-acetylglucosamine diphosphorylase / glucose-1-phosphate thymidylyltransferase / UDP-N-acetylgalactosamine diphosphorylase / glucosamine-1-phosphate N-acetyltransferase / galactosamine-1-phosphate N-acetyltransferase: Hrr1229_001610.
(4) N-Acetyl-alpha-D-glucosamine 1-phosphate => UDP-N-acetyl-alpha-D-glucosamine. UTP + N-Acetyl-alpha-D-glucosamine 1-phosphate <=> Diphosphate + UDP-N-acetyl-alpha-D-glucosamine (R00416, EC 2.7.7.23). Catalysed by UDP-N-acetylglucosamine diphosphorylase / glucose-1-phosphate thymidylyltransferase / UDP-N-acetylgalactosamine diphosphorylase / glucosamine-1-phosphate N-acetyltransferase / galactosamine-1-phosphate N-acetyltransferase: Hrr1229_001610.

Reaction sequence 2 (genes listed for only part of it)
(1) D-Fructose 6-phosphate => D-Glucosamine 6-phosphate. Reaction R00768 (glmS), as in step 1 of reaction sequence 1.
(2) D-Glucosamine 6-phosphate <=> D-Galactosamine 6-phosphate. Reaction R12220. No gene is listed for this step.
(3) D-Galactosamine 6-phosphate => alpha-D-Galactosamine 1-phosphate. Reaction R12221. No gene is listed for this step.
(4) alpha-D-Galactosamine 1-phosphate => N-Acetyl-alpha-D-galactosamine 1-phosphate. Acetyl-CoA + alpha-D-Galactosamine 1-phosphate <=> CoA + N-Acetyl-alpha-D-galactosamine 1-phosphate (R12242, EC 2.3.1.276). Catalysed by UDP-N-acetylglucosamine diphosphorylase / glucose-1-phosphate thymidylyltransferase / UDP-N-acetylgalactosamine diphosphorylase / glucosamine-1-phosphate N-acetyltransferase / galactosamine-1-phosphate N-acetyltransferase: Hrr1229_001610.
(5) N-Acetyl-alpha-D-galactosamine 1-phosphate => UDP-N-acetyl-D-galactosamine. UTP + N-Acetyl-alpha-D-galactosamine 1-phosphate <=> Diphosphate + UDP-N-acetyl-D-galactosamine (R10183, EC 2.7.7.83). Catalysed by UDP-N-acetylglucosamine diphosphorylase / glucose-1-phosphate thymidylyltransferase / UDP-N-acetylgalactosamine diphosphorylase / glucosamine-1-phosphate N-acetyltransferase / galactosamine-1-phosphate N-acetyltransferase: Hrr1229_001610.

Reaction sequence 3 (genes listed for only part of it)
(1) alpha-D-Glucose => alpha-D-Glucose 6-phosphate. ATP + alpha-D-Glucose <=> ADP + alpha-D-Glucose 6-phosphate (R01786, EC 2.7.1.2). Catalysed by glucokinase: Hrr1229_006695.
(2) alpha-D-Glucose 6-phosphate => D-Glucose 1-phosphate. D-Glucose 1-phosphate <=> alpha-D-Glucose 6-phosphate (R00959, EC 5.4.2.2). Catalysed by phosphomannomutase / phosphoglucomutase: glmM (Hrr1229_009430).
(3) D-Glucose 1-phosphate => UDP-glucose. Reaction R00289. No gene is listed for this step.

Further reactions
D-Glucose 1-phosphate => dTDP-glucose. dTTP + D-Glucose 1-phosphate <=> Diphosphate + dTDP-glucose (R02328, EC 2.7.7.24). Catalysed by glucose-1-phosphate thymidylyltransferase: Hrr1229_001190, Hrr1229_001315, Hrr1229_001605, Hrr1229_015715; UDP-N-acetylglucosamine diphosphorylase / glucose-1-phosphate thymidylyltransferase / UDP-N-acetylgalactosamine diphosphorylase / glucosamine-1-phosphate N-acetyltransferase / galactosamine-1-phosphate N-acetyltransferase: Hrr1229_001610.
UDP-N-acetyl-alpha-D-glucosamine => UDP-N-acetyl-2-amino-2-deoxy-D-glucuronate. UDP-N-acetyl-alpha-D-glucosamine + 2 NAD+ + H2O <=> UDP-N-acetyl-2-amino-2-deoxy-D-glucuronate + 2 NADH + 2 H+ (R00421, EC 1.1.1.136). Catalysed by UDP-N-acetyl-D-glucosamine dehydrogenase: Hrr1229_001325.
D-Mannose 6-phosphate <=> D-Mannose 1-phosphate (R01818, EC 5.4.2.8). Catalysed by phosphomannomutase / phosphoglucomutase: glmM.
UDP-glucose => UDP-glucuronate. UDP-glucose + H2O + 2 NAD+ <=> UDP-glucuronate + 2 NADH + 2 H+ (R00286, EC 1.1.1.22). Catalysed by UDPglucose 6-dehydrogenase: Hrr1229_001700.
N,N'-Diacetyllegionaminate => CMP-N,N'-diacetyllegionaminate. CTP + N,N'-Diacetyllegionaminate <=> CMP-N,N'-diacetyllegionaminate + Diphosphate (R10182, EC 2.7.7.82). Catalysed by CMP-N,N'-diacetyllegionaminic acid synthase: Hrr1229_001175.
UDP-glucose <=> UDP-alpha-D-galactose (R00291, EC 5.1.3.2). Catalysed by UDP-glucose 4-epimerase: Hrr1229_001300, Hrr1229_001320, Hrr1229_001640, Hrr1229_006075.
alpha-D-Glucose 6-phosphate <=> D-Fructose 6-phosphate (R13199, EC 5.3.1.9). Catalysed by glucose-6-phosphate isomerase: Hrr1229_009670.
D-Fructose => D-Fructose 6-phosphate. ATP + D-Fructose <=> ADP + D-Fructose 6-phosphate (R00760, EC 2.7.1.4). Catalysed by fructokinase: Hrr1229_011155.

The pathway described above: Biosynthesis of nucleotide sugars - Halorubrum sp. CBA1229
KEGG pathway halq01250
Class: Pathway map

Modules complete in this genome
UDP-GlcNAc biosynthesis, prokaryotes, Fru-6P => UDP-GlcNAc (M00909)
